A KEGG organism pathway
Organism: Pangasianodon hypophthalmus (striped catfish) (Eukaryotes > Animals > Fishes > Siluriformes)
The steps and any description are KEGG's general ones. This genome's genes are matched to them by orthology.

[Reaction sequence 1]
1) Glycine => 5-Aminolevulinate. Succinyl-CoA + Glycine <=> 5-Aminolevulinate + CoA + CO2 (R00830, EC 2.3.1.37). Catalysed by 5-aminolevulinate synthase: alas2 (113532067), alas1 (113537972).
2) 5-Aminolevulinate => Porphobilinogen. 2 5-Aminolevulinate <=> Porphobilinogen + 2 H2O (R00036, EC 4.2.1.24). Catalysed by porphobilinogen synthase: alad (113531079).
3) Porphobilinogen => Hydroxymethylbilane. 4 Porphobilinogen + H2O <=> Hydroxymethylbilane + 4 Ammonia (R00084, EC 2.5.1.61). Catalysed by hydroxymethylbilane synthase: hmbsa (113531371), hmbsb (113541385).
4) Hydroxymethylbilane => Uroporphyrinogen III. Hydroxymethylbilane <=> Uroporphyrinogen III + H2O (R03165, EC 4.2.1.75). Catalysed by uroporphyrinogen-III synthase: uros (113527253).
5) Uroporphyrinogen III => Coproporphyrinogen III. Uroporphyrinogen III <=> Coproporphyrinogen III + 4 CO2 (R03197, EC 4.1.1.37). Catalysed by uroporphyrinogen decarboxylase: urod (113543070).
6) Coproporphyrinogen III => Protoporphyrinogen IX. Coproporphyrinogen III + Oxygen <=> Protoporphyrinogen IX + 2 CO2 + 2 H2O (R03220, EC 1.3.3.3). Catalysed by coproporphyrinogen III oxidase: cpox (113535008).
7) Protoporphyrinogen IX => Protoporphyrin. Protoporphyrinogen IX + 3 Oxygen <=> Protoporphyrin + 3 Hydrogen peroxide (R03222, EC 1.3.3.4). Catalysed by protoporphyrinogen/coproporphyrinogen III oxidase: ppox (113524811).
8) Protoporphyrin => Heme. Protoporphyrin + Fe2+ <=> Heme + 2 H+ (R00310, EC 4.98.1.1). Catalysed by protoporphyrin/coproporphyrin ferrochelatase: fech (113535532).

[Reaction sequence 2 (genes listed for only part of it)]
1) 4-Hydroxybenzoate + all-trans-Polyprenyl diphosphate => 4-Hydroxy-3-polyprenylbenzoate. all-trans-Polyprenyl diphosphate + 4-Hydroxybenzoate <=> 4-Hydroxy-3-polyprenylbenzoate + Diphosphate (R05000, EC 2.5.1.39). Catalysed by 4-hydroxybenzoate polyprenyltransferase: coq2 (113537183).
2) 4-Hydroxy-3-polyprenylbenzoate => 3,4-Dihydroxy-5-polyprenylbenzoate. 4-Hydroxy-3-polyprenylbenzoate + 2 Reduced [2Fe-2S] ferredoxin + Oxygen + 2 H+ <=> 3,4-Dihydroxy-5-polyprenylbenzoate + 2 Oxidized [2Fe-2S] ferredoxin + H2O (R08770, EC 1.14.15.45). Catalysed by 4-hydroxy-3-polyprenylbenzoate 5-hydroxylase / 2-methoxy-6-polyprenylphenol 4-hydroxylase: coq6 (113538696).
3) 3,4-Dihydroxy-5-polyprenylbenzoate => 3-Methoxy-4-hydroxy-5-polyprenylbenzoate. 3,4-Dihydroxy-5-polyprenylbenzoate + S-Adenosyl-L-methionine <=> 3-Methoxy-4-hydroxy-5-polyprenylbenzoate + S-Adenosyl-L-homocysteine (R08771, EC 2.1.1.114). Catalysed by polyprenyldihydroxybenzoate methyltransferase / 3-demethylubiquinol 3-O-methyltransferase: coq3 (113543171).
4) 3-Methoxy-4-hydroxy-5-polyprenylbenzoate => 2-Polyprenyl-6-methoxyphenol. 3-Methoxy-4-hydroxy-5-polyprenylbenzoate <=> 2-Polyprenyl-6-methoxyphenol + CO2 (R08772, EC 4.1.1.130). Catalysed by 4-hydroxy-3-methoxy-5-polyprenylbenzoate decarboxylase: coq4 (113531131).
5) 2-Polyprenyl-6-methoxyphenol => 2-Methoxy-6-all-trans-polyprenyl-1,4-benzoquinol. 2-Polyprenyl-6-methoxyphenol + 2 Reduced [2Fe-2S] ferredoxin + Oxygen + 2 H+ <=> 2-Methoxy-6-all-trans-polyprenyl-1,4-benzoquinol + 2 Oxidized [2Fe-2S] ferredoxin + H2O (R13426, EC 1.14.15.46). Catalysed by 4-hydroxy-3-polyprenylbenzoate 5-hydroxylase / 2-methoxy-6-polyprenylphenol 4-hydroxylase: coq6.
6) 2-Methoxy-6-all-trans-polyprenyl-1,4-benzoquinol => 5-Methoxy-2-methyl-3-(all-trans-polyprenyl)benzene-1,4-diol. S-Adenosyl-L-methionine + 2-Methoxy-6-all-trans-polyprenyl-1,4-benzoquinol <=> S-Adenosyl-L-homocysteine + 5-Methoxy-2-methyl-3-(all-trans-polyprenyl)benzene-1,4-diol (R09737, EC 2.1.1.201). Catalysed by 2-methoxy-6-polyprenyl-1,4-benzoquinol methylase: coq5 (113536936).
7) 5-Methoxy-2-methyl-3-(all-trans-polyprenyl)benzene-1,4-diol => 2-Polyprenyl-3-methyl-6-methoxy-1,4-benzoquinone. Reaction R13456. No gene is listed for this step.
8) 2-Polyprenyl-3-methyl-6-methoxy-1,4-benzoquinone => 2-Polyprenyl-3-methyl-5-hydroxy-6-methoxy-1,4-benzoquinone. 2-Polyprenyl-3-methyl-6-methoxy-1,4-benzoquinone + NADH + Oxygen <=> 2-Polyprenyl-3-methyl-5-hydroxy-6-methoxy-1,4-benzoquinone + NAD+ + H2O (R13408, EC 1.14.13.253). Catalysed by 3-demethoxyubiquinone 3-hydroxylase (NADH): coq7 (113538406).
9) 2-Polyprenyl-3-methyl-5-hydroxy-6-methoxy-1,4-benzoquinone => Ubiquinone. 2-Polyprenyl-3-methyl-5-hydroxy-6-methoxy-1,4-benzoquinone + S-Adenosyl-L-methionine <=> Ubiquinone + S-Adenosyl-L-homocysteine (R08781, EC 2.1.1.64). Catalysed by polyprenyldihydroxybenzoate methyltransferase / 3-demethylubiquinol 3-O-methyltransferase: coq3.

[Reaction sequence 3]
1) IMP => N6-(1,2-Dicarboxyethyl)-AMP. GTP + IMP + L-Aspartate <=> GDP + Orthophosphate + N6-(1,2-Dicarboxyethyl)-AMP (R01135, EC 6.3.4.4). Catalysed by adenylosuccinate synthase: adss1 (113530186), adss2 (113540627), adss2l (113541686).
2) N6-(1,2-Dicarboxyethyl)-AMP => AMP. N6-(1,2-Dicarboxyethyl)-AMP <=> Fumarate + AMP (R01083, EC 4.3.2.2). Catalysed by adenylosuccinate lyase: adsl (113528577).
3) AMP => ADP. ATP + AMP <=> 2 ADP (R00127, EC 2.7.4.3). Catalysed by adenylate kinase: ak1 (113531093), ak7a (113532173), ak7b (113533772), 113534079, ak2 (113536185), ak4 (113536509), ak8 (113536966), ak5 (113540188), ak5l (113542530); adenylate kinase: ak6 (113542408); adenylate/nucleoside-diphosphate kinase: ak9 (113546796). Alternatively: Nucleoside triphosphate + AMP <=> NDP + ADP (R00333, EC 2.7.4.10). Catalysed by nucleoside-triphosphate--adenylate kinase: ak3 (113544183).
4) ADP => ATP. ATP + NDP <=> ADP + Nucleoside triphosphate (R00331, EC 2.7.4.6). Catalysed by nucleoside-diphosphate kinase: nme4 (113527910), nme3 (113527949), nme7 (113532502), nme6 (113545169); adenylate/nucleoside-diphosphate kinase: ak9.

[Reaction sequence 4]
1) UMP <=> UDP. ATP + UMP <=> ADP + UDP (R00158, EC 2.7.4.14). Catalysed by UMP-CMP kinase: cmpk (113540211), 113540508; UMP-CMP kinase 2, mitochondrial: cmpk2 (113538989).
2) UDP <=> UTP. ATP + UDP <=> ADP + UTP (R00156, EC 2.7.4.6). Catalysed by nucleoside-diphosphate kinase: nme4, nme3, nme7, nme6; adenylate/nucleoside-diphosphate kinase: ak9.
3) UTP => CTP. ATP + UTP + Ammonia <=> ADP + Orthophosphate + CTP (R00571, EC 6.3.4.2). Catalysed by CTP synthase: ctps1b (113526401), ctps1a (113543815). Alternatively: ATP + UTP + L-Glutamine + H2O <=> ADP + Orthophosphate + CTP + L-Glutamate (R00573, EC 6.3.4.2). Catalysed by CTP synthase: ctps1b, ctps1a.
4) CTP <=> CDP. ATP + CDP <=> ADP + CTP (R00570, EC 2.7.4.6). Catalysed by nucleoside-diphosphate kinase: nme4, nme3, nme7, nme6; adenylate/nucleoside-diphosphate kinase: ak9.

[Reaction sequence 5]
1) Tetrahydrofolate => 5,10-Methylenetetrahydrofolate. 5,10-Methylenetetrahydrofolate + Glycine + H2O <=> Tetrahydrofolate + L-Serine (R00945, EC 2.1.2.1). Catalysed by glycine hydroxymethyltransferase: shmt2 (113532578), shmt1 (113536189), 113536332.
2) 5,10-Methylenetetrahydrofolate <=> 5,10-Methenyltetrahydrofolate. 5,10-Methylenetetrahydrofolate + NADP+ <=> 5,10-Methenyltetrahydrofolate + NADPH (R01220, EC 1.5.1.5). Catalysed by methylenetetrahydrofolate dehydrogenase (NADP+) / methenyltetrahydrofolate cyclohydrolase / formyltetrahydrofolate synthetase: mthfd1b (113538830), mthfd1a (113547678). Alternatively: 5,10-Methylenetetrahydrofolate + NAD+ <=> 5,10-Methenyltetrahydrofolate + NADH (R01218, EC 1.5.1.15). Catalysed by methylenetetrahydrofolate dehydrogenase(NAD+) / 5,10-methenyltetrahydrofolate cyclohydrolase: mthfd2 (113542646).
3) 5,10-Methenyltetrahydrofolate <=> 10-Formyltetrahydrofolate. 5,10-Methenyltetrahydrofolate + H2O <=> 10-Formyltetrahydrofolate + H+ (R01655, EC 3.5.4.9). Catalysed by methylenetetrahydrofolate dehydrogenase (NADP+) / methenyltetrahydrofolate cyclohydrolase / formyltetrahydrofolate synthetase: mthfd1b, mthfd1a; methylenetetrahydrofolate dehydrogenase(NAD+) / 5,10-methenyltetrahydrofolate cyclohydrolase: mthfd2.
4) 10-Formyltetrahydrofolate => Tetrahydrofolate. Tetrahydrofolate + Formate + ATP <=> ADP + Orthophosphate + 10-Formyltetrahydrofolate (R00943, EC 6.3.4.3). Catalysed by methylenetetrahydrofolate dehydrogenase (NADP+) / methenyltetrahydrofolate cyclohydrolase / formyltetrahydrofolate synthetase: mthfd1b, mthfd1a; monofunctional C1-tetrahydrofolate synthase, mitochondrial: mthfd1l (113532344).

[Reaction sequence 6]
1) Pantothenate => D-4'-Phosphopantothenate. ATP + Pantothenate <=> ADP + D-4'-Phosphopantothenate (R03018, EC 2.7.1.33). Catalysed by type II pantothenate kinase: pank1b (113527508), pank2 (113545669), pank1a (113547713).
2) D-4'-Phosphopantothenate => (R)-4'-Phosphopantothenoyl-L-cysteine. ATP + D-4'-Phosphopantothenate + L-Cysteine <=> AMP + Diphosphate + (R)-4'-Phosphopantothenoyl-L-cysteine (R04230, EC 6.3.2.51). Catalysed by phosphopantothenate---cysteine ligase (ATP): ppcs (113538003).
3) (R)-4'-Phosphopantothenoyl-L-cysteine => Pantetheine 4'-phosphate. (R)-4'-Phosphopantothenoyl-L-cysteine <=> Pantetheine 4'-phosphate + CO2 (R03269, EC 4.1.1.36). Catalysed by phosphopantothenoylcysteine decarboxylase: ppcdc (113534458).
4) Pantetheine 4'-phosphate => Dephospho-CoA. ATP + Pantetheine 4'-phosphate <=> Diphosphate + Dephospho-CoA (R03035, EC 2.7.7.3). Catalysed by phosphopantetheine adenylyltransferase / dephospho-CoA kinase: coasy (113533963).
5) Dephospho-CoA => CoA. ATP + Dephospho-CoA <=> ADP + CoA (R00130, EC 2.7.1.24). Catalysed by dephospho-CoA kinase: dcakd (113533727); phosphopantetheine adenylyltransferase / dephospho-CoA kinase: coasy.

[Reaction sequence 7]
1) GTP => (8S)-3',8-Cyclo-7,8-dihydroguanosine 5'-triphosphate. GTP + S-Adenosyl-L-methionine + Reduced acceptor <=> (8S)-3',8-Cyclo-7,8-dihydroguanosine 5'-triphosphate + 5'-Deoxyadenosine + L-Methionine + Acceptor (R09394, EC 4.1.99.22). Catalysed by GTP 3',8-cyclase / cyclic pyranopterin monophosphate synthase: mocs1 (113545076).
2) (8S)-3',8-Cyclo-7,8-dihydroguanosine 5'-triphosphate => Precursor Z. (8S)-3',8-Cyclo-7,8-dihydroguanosine 5'-triphosphate + H2O <=> Precursor Z + Diphosphate (R11372, EC 4.6.1.17). Catalysed by GTP 3',8-cyclase / cyclic pyranopterin monophosphate synthase: mocs1.
3) Precursor Z => Molybdopterin. Precursor Z + 2 Thiocarboxy-[sulfur-carrier protein] <=> Molybdopterin + 2 Sulfur-carrier protein (R09395, EC 2.8.1.12). Catalysed by molybdopterin synthase catalytic subunit: 113543954.
4) Molybdopterin => Adenylated molybdopterin. ATP + Molybdopterin <=> Diphosphate + Adenylated molybdopterin (R09726, EC 2.7.7.75). Catalysed by gephyrin: gphnb (113531938), 113533992.
5) Adenylated molybdopterin => Molybdoenzyme molybdenum cofactor. Adenylated molybdopterin + Molybdate <=> Molybdoenzyme molybdenum cofactor + AMP + H2O (R09735, EC 2.10.1.1). Catalysed by gephyrin: gphnb, 113533992.

[Reaction sequence 8]
1) Octanoyl-[acp] => [Glycine cleavage system H]-N6-octanoyl-L-lysine. Octanoyl-[acp] + Glycine cleavage system H <=> [Glycine cleavage system H]-N6-octanoyl-L-lysine + Acyl-carrier protein (R12428, EC 2.3.1.181). Catalysed by lipoyl(octanoyl) transferase 2: lipt2 (113539149).
2) [Glycine cleavage system H]-N6-octanoyl-L-lysine => Dihydrolipoylprotein. [Glycine cleavage system H]-N6-octanoyl-L-lysine + [Fe-S] cluster scaffold protein carrying a [4Fe-4S]2+ cluster + 2 S-Adenosyl-L-methionine + 2 Reduced [2Fe-2S] ferredoxin + 8 H+ <=> Dihydrolipoylprotein + [Fe-S] cluster scaffold protein + 2 Hydrogen sulfide + 4 Fe2+ + 2 L-Methionine + 2 5'-Deoxyadenosine + 2 Oxidized [2Fe-2S] ferredoxin (R12424, EC 2.8.1.8). Catalysed by lipoyl synthase: lias (113544243).
3) Dihydrolipoylprotein => Enzyme N6-(dihydrolipoyl)lysine. Dihydrolipoylprotein + Lipoyl-carrier protein E2 <=> Glycine cleavage system H + Enzyme N6-(dihydrolipoyl)lysine (R12432, EC 2.3.1.204). Catalysed by lipoyltransferase 1: lipt1 (113537559).

[Reaction sequence 9]
1) L-Glutamate => gamma-L-Glutamyl-L-cysteine. ATP + L-Glutamate + L-Cysteine <=> ADP + Orthophosphate + gamma-L-Glutamyl-L-cysteine (R00894, EC 6.3.2.2). Catalysed by glutamate---cysteine ligase catalytic subunit: gclc (113542179); glutamate---cysteine ligase regulatory subunit: gclm (113535421).
2) gamma-L-Glutamyl-L-cysteine => Glutathione. ATP + gamma-L-Glutamyl-L-cysteine + Glycine <=> ADP + Orthophosphate + Glutathione (R00497, EC 6.3.2.3). Catalysed by glutathione synthase: gss (113530490).

[Reaction sequence 10 (genes listed for only part of it)]
1) L-Tryptophan => L-Formylkynurenine. L-Tryptophan + Oxygen <=> L-Formylkynurenine (R00678, EC 1.13.11.11, 1.13.11.52). Catalysed by tryptophan 2,3-dioxygenase: tdo2b (113532422); indoleamine 2,3-dioxygenase: ido1 (113533299).
2) L-Formylkynurenine => L-Kynurenine. L-Formylkynurenine + H2O <=> Formate + L-Kynurenine (R01959, EC 3.5.1.9). Catalysed by arylformamidase: afmid (113536456).
3) L-Kynurenine => 3-Hydroxy-L-kynurenine. L-Kynurenine + Oxygen + NADPH + H+ <=> 3-Hydroxy-L-kynurenine + NADP+ + H2O (R01960, EC 1.14.13.9). Catalysed by kynurenine 3-monooxygenase: kmo (113543929).
4) 3-Hydroxy-L-kynurenine => 3-Hydroxyanthranilate. 3-Hydroxy-L-kynurenine + H2O <=> 3-Hydroxyanthranilate + L-Alanine (R02668, EC 3.7.1.3). Catalysed by kynureninase: kynu (113538144).
5) 3-Hydroxyanthranilate => 2-Amino-3-carboxymuconate semialdehyde. 3-Hydroxyanthranilate + Oxygen <=> 2-Amino-3-carboxymuconate semialdehyde (R02665, EC 1.13.11.6). Catalysed by 3-hydroxyanthranilate 3,4-dioxygenase: haao (113545929).
6) 2-Amino-3-carboxymuconate semialdehyde => Quinolinate. Quinolinate + H2O <=> 2-Amino-3-carboxymuconate semialdehyde (R04293). Non-enzymatic.
7) Quinolinate => Nicotinate D-ribonucleotide. Reaction R03348. No gene is listed for this step.
8) Nicotinate D-ribonucleotide => Deamino-NAD+. ATP + Nicotinate D-ribonucleotide <=> Diphosphate + Deamino-NAD+ (R03005, EC 2.7.7.1, 2.7.7.18). Catalysed by nicotinamide mononucleotide adenylyltransferase: nmnat1 (113530706), nmnat2 (113539826).
9) Deamino-NAD+ => NAD+. ATP + Deamino-NAD+ + L-Glutamine + H2O <=> AMP + Diphosphate + NAD+ + L-Glutamate (R00257, EC 6.3.5.1). Catalysed by NAD+ synthase (glutamine-hydrolysing): nadsyn1 (113536480).

[Reaction sequence 11 (genes listed for only part of it)]
1) D-Glucose 1-phosphate => UDP-glucose. UTP + D-Glucose 1-phosphate <=> Diphosphate + UDP-glucose (R00289, EC 2.7.7.9). Catalysed by UTP--glucose-1-phosphate uridylyltransferase: 113537365, ugp2b (113545094).
2) UDP-glucose => UDP-glucuronate. UDP-glucose + H2O + 2 NAD+ <=> UDP-glucuronate + 2 NADH + 2 H+ (R00286, EC 1.1.1.22). Catalysed by UDPglucose 6-dehydrogenase: ugdh (113544263).
3) UDP-glucuronate => beta-D-Glucuronoside. UDP-glucuronate + ROH <=> UDP + beta-D-Glucuronoside (R01383, EC 2.4.1.17). Catalysed by glucuronosyltransferase: 113525355, 113525880, 113528030, 113531294, 113531432, ugt5e1 (113534863), 113535586.
4) beta-D-Glucuronoside => D-Glucuronate. H2O + beta-D-Glucuronoside <=> D-Glucuronate + Alcohol (R01478, EC 3.2.1.31). Catalysed by beta-glucuronidase: gusb (113531151).
5) D-Glucuronate => L-Gulonate. L-Gulonate + NADP+ <=> D-Glucuronate + NADPH + H+ (R01481, EC 1.1.1.2). Catalysed by alcohol dehydrogenase (NADP+): akr1a1b (113538367).
6) L-Gulonate => L-Gulono-1,4-lactone. L-Gulono-1,4-lactone + H2O <=> L-Gulonate (R02933, EC 3.1.1.17). Catalysed by gluconolactonase: rgn (113538211).
7) L-Gulono-1,4-lactone => Ascorbate. Reaction R03184 then R00647 or R10053. No gene is listed for this step.

[Reaction sequence 12]
1) L-Glutamine => Carbamoyl phosphate. 2 ATP + L-Glutamine + HCO3- + H2O <=> 2 ADP + Orthophosphate + L-Glutamate + Carbamoyl phosphate (R00575, EC 6.3.5.5). Catalysed by carbamoyl-phosphate synthase / aspartate carbamoyltransferase / dihydroorotase: cad (113528723).
2) Carbamoyl phosphate => N-Carbamoyl-L-aspartate. Carbamoyl phosphate + L-Aspartate <=> Orthophosphate + N-Carbamoyl-L-aspartate (R01397, EC 2.1.3.2). Catalysed by carbamoyl-phosphate synthase / aspartate carbamoyltransferase / dihydroorotase: cad.
3) N-Carbamoyl-L-aspartate => (S)-Dihydroorotate. (S)-Dihydroorotate + H2O <=> N-Carbamoyl-L-aspartate (R01993, EC 3.5.2.3). Catalysed by carbamoyl-phosphate synthase / aspartate carbamoyltransferase / dihydroorotase: cad.
4) (S)-Dihydroorotate => Orotate. (S)-Dihydroorotate + Quinone <=> Orotate + Hydroquinone (R01868, EC 1.3.5.2). Catalysed by dihydroorotate dehydrogenase: dhodh (113536459).
5) Orotate + 5-Phospho-alpha-D-ribose 1-diphosphate => Orotidine 5'-phosphate. Orotidine 5'-phosphate + Diphosphate <=> Orotate + 5-Phospho-alpha-D-ribose 1-diphosphate (R01870, EC 2.4.2.10). Catalysed by uridine monophosphate synthetase: umps (113525924).
6) Orotidine 5'-phosphate => UMP. Orotidine 5'-phosphate <=> UMP + CO2 (R00965, EC 4.1.1.23). Catalysed by uridine monophosphate synthetase: umps.

[Reaction sequence 13 (genes listed for only part of it)]
1) L-Glutamyl-tRNA(Glu) => (S)-4-Amino-5-oxopentanoate. Reaction R04109. No gene is listed for this step.
2) (S)-4-Amino-5-oxopentanoate => 5-Aminolevulinate. Reaction R02272. No gene is listed for this step.
3) 5-Aminolevulinate => Porphobilinogen. Reaction R00036 (alad), as in step 2 of reaction sequence 1.
4) Porphobilinogen => Hydroxymethylbilane. Reaction R00084 (hmbsa, hmbsb), as in step 3 of reaction sequence 1.
5) Hydroxymethylbilane => Uroporphyrinogen III. Reaction R03165 (uros), as in step 4 of reaction sequence 1.
6) Uroporphyrinogen III => Coproporphyrinogen III. Reaction R03197 (urod), as in step 5 of reaction sequence 1.
7) Coproporphyrinogen III => Coproporphyrin III. Coproporphyrinogen III + 3 Oxygen <=> Coproporphyrin III + 3 Hydrogen peroxide (R04178, EC 1.3.3.15). Catalysed by protoporphyrinogen/coproporphyrinogen III oxidase: ppox.
8) Coproporphyrin III => Fe-coproporphyrin III. Fe-coproporphyrin III + 2 H+ <=> Coproporphyrin III + Fe2+ (R11329, EC 4.99.1.9). Catalysed by protoporphyrin/coproporphyrin ferrochelatase: fech.
9) Fe-coproporphyrin III => Heme. Reaction R11522. No gene is listed for this step.

[Reaction sequence 14 (genes listed for only part of it)]
1) L-Aspartate => Iminoaspartate. L-Aspartate + NAD+ <=> Iminoaspartate + NADH + H+ (R07410, EC 1.4.1.21). Catalysed by aspartate dehydrogenase: aspdh (113528454). Alternatively: L-Aspartate + NADP+ <=> Iminoaspartate + NADPH + H+ (R07407, EC 1.4.1.21). Catalysed by aspartate dehydrogenase: aspdh.
2) Iminoaspartate => Quinolinate. Reaction R04292. No gene is listed for this step.
3) Quinolinate => Nicotinate D-ribonucleotide. Reaction R03348. No gene is listed for this step.
4) Nicotinate D-ribonucleotide => Deamino-NAD+. Reaction R03005 (nmnat1, nmnat2), as in step 8 of reaction sequence 10.
5) Deamino-NAD+ => NAD+. Reaction R00257 (nadsyn1), as in step 9 of reaction sequence 10.

[Reaction sequence 15]
1) Octanoyl-[acp] => [Lipoyl-carrier protein E2]-N6-octanoyl-L-lysine. Octanoyl-[acp] + Lipoyl-carrier protein E2 <=> [Lipoyl-carrier protein E2]-N6-octanoyl-L-lysine + Acyl-carrier protein (R12427, EC 2.3.1.181). Catalysed by lipoyltransferase 1: lipt1.
2) [Lipoyl-carrier protein E2]-N6-octanoyl-L-lysine => Enzyme N6-(dihydrolipoyl)lysine. [Lipoyl-carrier protein E2]-N6-octanoyl-L-lysine + [Fe-S] cluster scaffold protein carrying a [4Fe-4S]2+ cluster + 2 S-Adenosyl-L-methionine + 2 Reduced [2Fe-2S] ferredoxin + 8 H+ <=> Enzyme N6-(dihydrolipoyl)lysine + [Fe-S] cluster scaffold protein + 2 Hydrogen sulfide + 4 Fe2+ + 2 L-Methionine + 2 5'-Deoxyadenosine + 2 Oxidized [2Fe-2S] ferredoxin (R12423, EC 2.8.1.8). Catalysed by lipoyl synthase: lias.
3) From the substrate of step 1: Octanoyl-[acp] => [Glycine cleavage system H]-N6-octanoyl-L-lysine. Reaction R12428 (lipt2), as in step 1 of reaction sequence 8.
4) [Glycine cleavage system H]-N6-octanoyl-L-lysine => Dihydrolipoylprotein. Reaction R12424 (lias), as in step 2 of reaction sequence 8.

[Further reactions]
* L-Glutamate => L-Glutamyl-tRNA(Glu). tRNA(Glu) + L-Glutamate + ATP <=> L-Glutamyl-tRNA(Glu) + Diphosphate + AMP (R05578, EC 6.1.1.17). Catalysed by bifunctional glutamyl/prolyl-tRNA synthetase: eprs1 (113538674).
* Malonyl-[acp] methyl ester => 3-Ketoglutaryl-[acp] methyl ester. Malonyl-[acp] methyl ester + Malonyl-[acyl-carrier protein] <=> 3-Ketoglutaryl-[acp] methyl ester + CO2 + Acyl-carrier protein (R10115, EC 2.3.1.179). Catalysed by 3-oxoacyl-[acyl-carrier-protein] synthase II: oxsm (113535918).
* Glutaryl-[acp] methyl ester => 3-Ketopimeloyl-[acp] methyl ester. Glutaryl-[acp] methyl ester + Malonyl-[acyl-carrier protein] <=> 3-Ketopimeloyl-[acp] methyl ester + CO2 + Acyl-carrier protein (R10119, EC 2.3.1.179). Catalysed by 3-oxoacyl-[acyl-carrier-protein] synthase II: oxsm.
* Riboflavin => FMN. ATP + Riboflavin <=> ADP + FMN (R00549, EC 2.7.1.26). Catalysed by riboflavin kinase: rfk (113533615).
* FMN => FAD. ATP + FMN <=> Diphosphate + FAD (R00161, EC 2.7.7.2). Catalysed by FAD synthetase: flad1 (113542403).
* 5-Methoxy-2-methyl-3-(all-trans-polyprenyl)benzene-1,4-diol => 3-Demethylubiquinol. 5-Methoxy-2-methyl-3-(all-trans-polyprenyl)benzene-1,4-diol + Reduced acceptor + Oxygen <=> 3-Demethylubiquinol + Acceptor + H2O (R12067, EC 1.14.99.60). Catalysed by 3-demethoxyubiquinol 3-hydroxylase: coq7.
* Cob(II)yrinate a,c diamide => Adenosyl cobyrinate a,c diamide. 2 ATP + 2 Cob(II)yrinate a,c diamide + [Reduced NADPH---hemoprotein reductase] <=> 2 Triphosphate + 2 Adenosyl cobyrinate a,c diamide + [Oxidized NADPH---hemoprotein reductase] (R12184, EC 2.5.1.17). Catalysed by cob(I)alamin adenosyltransferase: mmab (113524971).
* D-Fructose 6-phosphate => D-Mannose 6-phosphate. D-Mannose 6-phosphate <=> D-Fructose 6-phosphate (R00772, EC 5.3.1.8). Catalysed by mannose-6-phosphate isomerase: mpi (113530054).
* D-Mannose 6-phosphate <=> D-Mannose 1-phosphate (R01818, EC 5.4.2.8). Catalysed by phosphomannomutase: pmm1 (113534503).
* D-Mannose 1-phosphate => GDP-mannose. GTP + D-Mannose 1-phosphate <=> Diphosphate + GDP-mannose (R00885, EC 2.7.7.13). Catalysed by mannose-1-phosphate guanylyltransferase: gmppaa (113525951), gmppb (113538098), gmppab (113538399).
* Dihydropteroate => Dihydrofolate. ATP + Dihydropteroate + L-Glutamate <=> ADP + Orthophosphate + Dihydrofolate (R02237, EC 6.3.2.17). Catalysed by folylpolyglutamate synthase: fpgs (113535595).
* Dihydrofolate <=> Tetrahydrofolate. Tetrahydrofolate + NAD+ <=> Dihydrofolate + NADH + H+ (R00936, EC 1.5.1.3). Catalysed by dihydrofolate reductase: dhfr (113542335).
* Dihydrofolate <=> Tetrahydrofolate. Tetrahydrofolate + NADP+ <=> Dihydrofolate + NADPH + H+ (R00939, EC 1.5.1.3). Catalysed by dihydrofolate reductase: dhfr.
* 2-Oxo-3-hydroxy-4-phosphobutanoate <=> O-Phospho-4-hydroxy-L-threonine. O-Phospho-4-hydroxy-L-threonine + 2-Oxoglutarate <=> 2-Oxo-3-hydroxy-4-phosphobutanoate + L-Glutamate (R05085, EC 2.6.1.52). Catalysed by phosphoserine aminotransferase: psat1 (113542459).
* Pyridoxine phosphate => Pyridoxal phosphate. Pyridoxine phosphate + Oxygen <=> Hydrogen peroxide + Pyridoxal phosphate (R00278, EC 1.4.3.5). Catalysed by pyridoxamine 5'-phosphate oxidase: pnpo (113527489).
* Thiamin monophosphate => Thiamine. Thiamin monophosphate + H2O <=> Thiamine + Orthophosphate (R02135, EC 3.1.3.1). Catalysed by alkaline phosphatase: alpi.2 (113536401), alpi.1 (113536754), alpl (113538083), alp3 (113544496).
* Thiamine => Thiamin diphosphate. ATP + Thiamine <=> AMP + Thiamin diphosphate (R00619, EC 2.7.6.2). Catalysed by thiamine pyrophosphokinase: tpk1 (113541038).
* L-Valine <=> 3-Methyl-2-oxobutanoic acid. L-Valine + 2-Oxoglutarate <=> 3-Methyl-2-oxobutanoic acid + L-Glutamate (R01214, EC 2.6.1.42). Catalysed by branched-chain amino acid aminotransferase: bcat1 (113532239).
* 3-Aminopropanal => beta-Alanine. 3-Aminopropanal + NAD+ + H2O <=> beta-Alanine + NADH + H+ (R00904, EC 1.2.1.3). Catalysed by aldehyde dehydrogenase (NAD+): aldh16a1 (113525299), 113532712, 113532713, aldh3a2b (113541532), aldh2 (113542536).
* 7,8-Dihydroneopterin 3'-triphosphate => 7,8-Dihydroneopterin. 7,8-Dihydroneopterin 3'-triphosphate + 3 H2O <=> 7,8-Dihydroneopterin + 3 Orthophosphate (R04620, EC 3.1.3.1). Catalysed by alkaline phosphatase: alpi.2, alpi.1, alpl, alp3.
* Phylloquinol => Vitamin K1 epoxide. Gla protein + Vitamin K1 epoxide + H2O <=> Gla protein precursor + Phylloquinol + CO2 + Oxygen (R05144, EC 4.1.1.90). Catalysed by vitamin K-dependent gamma-carboxylase: ggcx (113544161).
* Vitamin K1 epoxide => Phylloquinone. Phylloquinone + Oxidized dithiothreitol + H2O <=> Vitamin K1 epoxide + Dithiothreitol (R03511, EC 1.17.4.4). Catalysed by vitamin-K-epoxide reductase (warfarin-sensitive): vkorc1 (113527539), vkorc1l1 (113531399).
* Heme => Heme O. Heme + H2O + trans,trans-Farnesyl diphosphate <=> Heme O + Diphosphate (R07411, EC 2.5.1.141). Catalysed by heme o synthase: cox10 (113527748).
* Heme O => Heme A. Heme O + H2O + 2 Acceptor <=> Heme A + 2 Reduced acceptor (R07412, EC 1.17.99.9). Catalysed by heme a synthase: cox15 (113544435).
* GTP => 7,8-Dihydroneopterin 3'-triphosphate. GTP + H2O <=> 7,8-Dihydroneopterin 3'-triphosphate + Formate (R00424, EC 3.5.4.16). Catalysed by GTP cyclohydrolase IA: gch2 (113527616), gch1 (113533709).
* 7,8-Dihydroneopterin 3'-triphosphate => 6-Pyruvoyltetrahydropterin. 7,8-Dihydroneopterin 3'-triphosphate <=> 6-Pyruvoyltetrahydropterin + Triphosphate (R04286, EC 4.2.3.12). Catalysed by 6-pyruvoyltetrahydropterin/6-carboxytetrahydropterin synthase: pts (113527570).
* 6-Pyruvoyltetrahydropterin => Tetrahydrobiopterin. Tetrahydrobiopterin + 2 NADP+ <=> 6-Pyruvoyltetrahydropterin + 2 NADPH + 2 H+ (R08208, EC 1.1.1.153). Catalysed by sepiapterin reductase: spra (113531138).
* Menaquinol => 2,3-Epoxymenaquinone. 2,3-Epoxymenaquinone + Gla protein + H2O <=> Menaquinol + Gla protein precursor + CO2 + Oxygen (R09991, EC 4.1.1.90). Catalysed by vitamin K-dependent gamma-carboxylase: ggcx.
* 2,3-Epoxymenaquinone => Menaquinone. 2,3-Epoxymenaquinone + Dithiothreitol <=> Menaquinone + Oxidized dithiothreitol + H2O (R09992, EC 1.17.4.4). Catalysed by vitamin-K-epoxide reductase (warfarin-sensitive): vkorc1, vkorc1l1.
* NAD+ => NADP+. ATP + NAD+ <=> ADP + NADP+ (R00104, EC 2.7.1.23). Catalysed by NAD+ kinase: nadka (113533368), nadkb (113540651), nadk2 (113541681).
* Dihydrofolate <=> Folate. Dihydrofolate + NAD+ <=> Folate + NADH + H+ (R02235, EC 1.5.1.3). Catalysed by dihydrofolate reductase: dhfr.
* Folate => Tetrahydrofolate. Tetrahydrofolate + 2 NAD+ <=> Folate + 2 NADH + 2 H+ (R00937, EC 1.5.1.3). Catalysed by dihydrofolate reductase: dhfr.
* Tetrahydrofolate <=> THF-L-glutamate. ATP + Tetrahydrofolate + L-Glutamate <=> ADP + Orthophosphate + THF-L-glutamate (R00942, EC 6.3.2.17). Catalysed by folylpolyglutamate synthase: fpgs.
* Folate => Tetrahydrofolate. Tetrahydrofolate + 2 NADP+ <=> Folate + 2 NADPH + 2 H+ (R00940, EC 1.5.1.3). Catalysed by dihydrofolate reductase: dhfr.
* Dihydrofolate <=> Folate. Dihydrofolate + NADP+ <=> Folate + NADPH + H+ (R02236, EC 1.5.1.3). Catalysed by dihydrofolate reductase: dhfr.
* Enzyme N6-(dihydrolipoyl)lysine <=> Enzyme N6-(lipoyl)lysine. Enzyme N6-(dihydrolipoyl)lysine + NAD+ <=> Enzyme N6-(lipoyl)lysine + NADH + H+ (R07618, EC 1.8.1.4). Catalysed by dihydrolipoyl dehydrogenase: dldh (113530056).
* beta-Carotene => Retinal. beta-Carotene + Oxygen <=> 2 Retinal (R00032, EC 1.13.11.63). Catalysed by beta-carotene 15,15'-dioxygenase: bco1 (113536683), bco1l (113536734).
* Pyridoxal <=> Pyridoxal phosphate. Pyridoxal phosphate + H2O <=> Pyridoxal + Orthophosphate (R00173, EC 3.1.3.74). Catalysed by pyridoxal phosphatase: pdxp (113544919); pyridoxal phosphate phosphatase PHOSPHO2: phospho2 (113545925).
* Pyridoxal <=> Pyridoxal phosphate. ATP + Pyridoxal <=> ADP + Pyridoxal phosphate (R00174, EC 2.7.1.35). Catalysed by pyridoxine kinase: pdxka (113526226), pdxkb (113537763).
* L-Methionine => S-Adenosyl-L-methionine. Orthophosphate + Diphosphate + S-Adenosyl-L-methionine <=> ATP + L-Methionine + H2O (R00177, EC 2.5.1.6). Catalysed by S-adenosylmethionine synthetase: mat1a (113537975), mat2b (113541805), mat2ab (113542625), mat2al (113544019), mat2aa (113544127).
* Nicotinate => Nicotinate D-ribonucleotide. Nicotinate D-ribonucleotide + Diphosphate + ADP + Orthophosphate <=> Nicotinate + 5-Phospho-alpha-D-ribose 1-diphosphate + ATP + H2O + H+ (R01724, EC 6.3.4.21). Catalysed by nicotinate phosphoribosyltransferase: naprt (113529032).
* Cob(I)alamin => Cobamide coenzyme. ATP + Cob(I)alamin <=> Triphosphate + Cobamide coenzyme (R01492, EC 2.5.1.17). Catalysed by cob(I)alamin adenosyltransferase: mmab.
* Pyridoxine <=> Pyridoxine phosphate. ATP + Pyridoxine <=> ADP + Pyridoxine phosphate (R01909, EC 2.7.1.35). Catalysed by pyridoxine kinase: pdxka, pdxkb.
* Pyridoxine <=> Pyridoxine phosphate. Pyridoxine + Orthophosphate <=> Pyridoxine phosphate + H2O (R01911, EC 3.1.3.74). Catalysed by pyridoxal phosphatase: pdxp; pyridoxal phosphate phosphatase PHOSPHO2: phospho2.
* Retinol <=> Retinal. Retinol + NAD+ <=> Retinal + NADH + H+ (R02124, EC 1.1.1.105). Catalysed by all-trans-retinol dehydrogenase (NAD+): sdr16c5b (113539777), sdr16c5a (113546342).
* 3-(4-Hydroxyphenyl)pyruvate => Homogentisate. 3-(4-Hydroxyphenyl)pyruvate + Oxygen <=> Homogentisate + CO2 (R02521, EC 1.13.11.27). Catalysed by 4-hydroxyphenylpyruvate dioxygenase: hpda (113531043), hpdb (113546108).
* L-Cysteine => [Enzyme]-S-sulfanylcysteine. [Enzyme]-cysteine + L-Cysteine <=> [Enzyme]-S-sulfanylcysteine + L-Alanine (R07460, EC 2.8.1.7). Catalysed by cysteine desulfurase: nfs1 (113539701).
* Retinol <=> Retinal. Retinol + NADP+ <=> Retinal + NADPH + H+ (R08379, EC 1.1.1.300). Catalysed by short-chain dehydrogenase/reductase 3: dhrs3a (113530392), dhrs3b (113537937); retinol dehydrogenase 12: rdh12l (113534005), crdh (113535992), si:dkey-94e7.2 (113540434), rdh12 (113541909); retinol dehydrogenase 13: rdh13 (113534161).
* 7,8-Dihydrobiopterin => Tetrahydrobiopterin. Tetrahydrobiopterin + NADP+ <=> 7,8-Dihydrobiopterin + NADPH + H+ (R11765, EC 1.5.1.3). Catalysed by dihydrofolate reductase: dhfr.
* THF-polyglutamate <=> THF-polyglutamate. ATP + THF-polyglutamate(n) + L-Glutamate <=> ADP + Orthophosphate + THF-polyglutamate(n+1) (R04241, EC 6.3.2.17). Catalysed by folylpolyglutamate synthase: fpgs.
* THF-polyglutamate => Tetrahydrofolate. THF-polyglutamate + (n-1) H2O <=> Tetrahydrofolate + (n-1) L-Glutamate (R04242, EC 3.4.19.9). Catalysed by gamma-glutamyl hydrolase: zgc:171566 (113537998), ggh (113539783), gghl (113546028).

Name of this pathway: Biosynthesis of cofactors - Pangasianodon hypophthalmus (striped catfish)
KEGG pathway phyp01240
Class: Pathway map

[Modules complete in this genome]
* Ubiquinone biosynthesis, eukaryotes, 4-hydroxybenzoate + polyprenyl-PP => ubiquinone (M00128)
* Adenine ribonucleotide biosynthesis, IMP => ADP,ATP (M00049)
* Pyrimidine ribonucleotide biosynthesis, UMP => UDP/UTP,CDP/CTP (M00052)
* C1-unit interconversion, eukaryotes (M00141)
* Glutathione biosynthesis, glutamate => glutathione (M00118)
* Coenzyme A biosynthesis, pantothenate => CoA (M00120)
* Heme biosynthesis, animals and fungi, glycine => heme (M00868)
* Tetrahydrobiopterin biosynthesis, GTP => BH4 (M00842)
* Lipoic acid biosynthesis, eukaryotes, octanoyl-ACP => dihydrolipoyl-H (M00882)
* Lipoic acid biosynthesis, animals and bacteria, octanoyl-ACP => dihydrolipoyl-H => dihydrolipoyl-E2 (M00883)
* Molybdenum cofactor biosynthesis, GTP => molybdenum cofactor (M00880)
